# Fatty acid metabolism - Neisseria meningitidis G2136 (serogroup B)
KEGG pathway nmd01212
Organism: Neisseria meningitidis G2136 (serogroup B) (Prokaryotes > Bacteria > Betaproteobacteria > Neisseria)
Projected from a reference pathway through KEGG orthologs, so not all of it need apply to this organism.
Only part of this genome's gene assignments is listed here.
Class: Pathway map

Fatty acid biosynthesis, elongation (module M00083, complete in this genome)
1. Acetyl-[acyl-carrier protein] + Malonyl-[acyl-carrier protein] => Acetoacetyl-[acp]. Acetyl-[acyl-carrier protein] + Malonyl-[acyl-carrier protein] <=> Acetoacetyl-[acp] + CO2 + Acyl-carrier protein (R04355, EC 2.3.1.179). Catalysed by 3-oxoacyl-[acyl-carrier-protein] synthase II: fabF (NMBG2136_0223).
2. Acetoacetyl-[acp] => (3R)-3-Hydroxybutanoyl-[acyl-carrier protein]. (3R)-3-Hydroxybutanoyl-[acyl-carrier protein] + NADP+ <=> Acetoacetyl-[acp] + NADPH + H+ (R04533, EC 1.1.1.100). Catalysed by 3-oxoacyl-[acyl-carrier protein] reductase: fabG (NMBG2136_0298).
3. (3R)-3-Hydroxybutanoyl-[acyl-carrier protein] => But-2-enoyl-[acyl-carrier protein]. (3R)-3-Hydroxybutanoyl-[acyl-carrier protein] <=> But-2-enoyl-[acyl-carrier protein] + H2O (R04428, EC 4.2.1.59). Catalysed by 3-hydroxyacyl-[acyl-carrier-protein] dehydratase: fabZ (NMBG2136_0175).
4. But-2-enoyl-[acyl-carrier protein] => Butyryl-[acp]. Butyryl-[acp] + NAD+ <=> But-2-enoyl-[acyl-carrier protein] + NADH + H+ (R04429, EC 1.3.1.9). Catalysed by enoyl-[acyl-carrier protein] reductase I: NMBG2136_1763. Alternatively: Butyryl-[acp] + NADP+ <=> But-2-enoyl-[acyl-carrier protein] + NADPH + H+ (R04430, EC 1.3.1.10). Catalysed by enoyl-[acyl-carrier protein] reductase I: NMBG2136_1763.
5. Butyryl-[acp] + Malonyl-[acyl-carrier protein] => 3-Oxohexanoyl-[acp]. Butyryl-[acp] + Malonyl-[acyl-carrier protein] <=> 3-Oxohexanoyl-[acp] + CO2 + Acyl-carrier protein (R04952, EC 2.3.1.179). Catalysed by 3-oxoacyl-[acyl-carrier-protein] synthase II: fabF.
6. 3-Oxohexanoyl-[acp] => (3R)-3-Hydroxyhexanoyl-[acyl-carrier protein]. (3R)-3-Hydroxyhexanoyl-[acyl-carrier protein] + NADP+ <=> 3-Oxohexanoyl-[acp] + NADPH + H+ (R04953, EC 1.1.1.100). Catalysed by 3-oxoacyl-[acyl-carrier protein] reductase: fabG.
7. (3R)-3-Hydroxyhexanoyl-[acyl-carrier protein] => trans-Hex-2-enoyl-[acp]. (3R)-3-Hydroxyhexanoyl-[acyl-carrier protein] <=> trans-Hex-2-enoyl-[acp] + H2O (R04954, EC 4.2.1.59). Catalysed by 3-hydroxyacyl-[acyl-carrier-protein] dehydratase: fabZ.
8. trans-Hex-2-enoyl-[acp] => Hexanoyl-[acp]. Hexanoyl-[acp] + NAD+ <=> trans-Hex-2-enoyl-[acp] + NADH + H+ (R04955, EC 1.3.1.9). Catalysed by enoyl-[acyl-carrier protein] reductase I: NMBG2136_1763. Alternatively: Hexanoyl-[acp] + NADP+ <=> trans-Hex-2-enoyl-[acp] + NADPH + H+ (R04956, EC 1.3.1.10). Catalysed by enoyl-[acyl-carrier protein] reductase I: NMBG2136_1763.
9. Hexanoyl-[acp] + Malonyl-[acyl-carrier protein] => 3-Oxooctanoyl-[acp]. Hexanoyl-[acp] + Malonyl-[acyl-carrier protein] <=> 3-Oxooctanoyl-[acp] + CO2 + Acyl-carrier protein (R04957, EC 2.3.1.179). Catalysed by 3-oxoacyl-[acyl-carrier-protein] synthase II: fabF.
10. 3-Oxooctanoyl-[acp] => (3R)-3-Hydroxyoctanoyl-[acyl-carrier protein]. (3R)-3-Hydroxyoctanoyl-[acyl-carrier protein] + NADP+ <=> 3-Oxooctanoyl-[acp] + NADPH + H+ (R04536, EC 1.1.1.100). Catalysed by 3-oxoacyl-[acyl-carrier protein] reductase: fabG.
11. (3R)-3-Hydroxyoctanoyl-[acyl-carrier protein] => trans-Oct-2-enoyl-[acp]. (3R)-3-Hydroxyoctanoyl-[acyl-carrier protein] <=> trans-Oct-2-enoyl-[acp] + H2O (R04537, EC 4.2.1.59). Catalysed by 3-hydroxyacyl-[acyl-carrier-protein] dehydratase: fabZ.
12. trans-Oct-2-enoyl-[acp] => Octanoyl-[acp]. Octanoyl-[acp] + NAD+ <=> trans-Oct-2-enoyl-[acp] + NADH + H+ (R04958, EC 1.3.1.9). Catalysed by enoyl-[acyl-carrier protein] reductase I: NMBG2136_1763. Alternatively: Octanoyl-[acp] + NADP+ <=> trans-Oct-2-enoyl-[acp] + NADPH + H+ (R04959, EC 1.3.1.10). Catalysed by enoyl-[acyl-carrier protein] reductase I: NMBG2136_1763.
13. Octanoyl-[acp] + Malonyl-[acyl-carrier protein] => 3-Oxodecanoyl-[acp]. Octanoyl-[acp] + Malonyl-[acyl-carrier protein] <=> 3-Oxodecanoyl-[acp] + CO2 + Acyl-carrier protein (R04960, EC 2.3.1.179). Catalysed by 3-oxoacyl-[acyl-carrier-protein] synthase II: fabF.
14. 3-Oxodecanoyl-[acp] => (3R)-3-Hydroxydecanoyl-[acyl-carrier protein]. (3R)-3-Hydroxydecanoyl-[acyl-carrier protein] + NADP+ <=> 3-Oxodecanoyl-[acp] + NADPH (R04534, EC 1.1.1.100). Catalysed by 3-oxoacyl-[acyl-carrier protein] reductase: fabG.
15. (3R)-3-Hydroxydecanoyl-[acyl-carrier protein] => trans-Dec-2-enoyl-[acp]. (3R)-3-Hydroxydecanoyl-[acyl-carrier protein] <=> trans-Dec-2-enoyl-[acp] + H2O (R04535, EC 4.2.1.59). Catalysed by 3-hydroxyacyl-[acyl-carrier-protein] dehydratase: fabZ.
16. trans-Dec-2-enoyl-[acp] => Decanoyl-[acp]. Decanoyl-[acp] + NAD+ <=> trans-Dec-2-enoyl-[acp] + NADH + H+ (R04961, EC 1.3.1.9). Catalysed by enoyl-[acyl-carrier protein] reductase I: NMBG2136_1763. Alternatively: Decanoyl-[acp] + NADP+ <=> trans-Dec-2-enoyl-[acp] + NADPH + H+ (R04962, EC 1.3.1.10). Catalysed by enoyl-[acyl-carrier protein] reductase I: NMBG2136_1763.
17. Decanoyl-[acp] + Malonyl-[acyl-carrier protein] => 3-Oxododecanoyl-[acp]. Decanoyl-[acp] + Malonyl-[acyl-carrier protein] <=> 3-Oxododecanoyl-[acp] + CO2 + Acyl-carrier protein (R04963, EC 2.3.1.179). Catalysed by 3-oxoacyl-[acyl-carrier-protein] synthase II: fabF.
18. 3-Oxododecanoyl-[acp] => (3R)-3-Hydroxydodecanoyl-[acyl-carrier protein]. (3R)-3-Hydroxydodecanoyl-[acyl-carrier protein] + NADP+ <=> 3-Oxododecanoyl-[acp] + NADPH + H+ (R04964, EC 1.1.1.100). Catalysed by 3-oxoacyl-[acyl-carrier protein] reductase: fabG.
19. (3R)-3-Hydroxydodecanoyl-[acyl-carrier protein] => trans-Dodec-2-enoyl-[acp]. (3R)-3-Hydroxydodecanoyl-[acyl-carrier protein] <=> trans-Dodec-2-enoyl-[acp] + H2O (R04965, EC 4.2.1.59). Catalysed by 3-hydroxyacyl-[acyl-carrier-protein] dehydratase: fabZ.
20. trans-Dodec-2-enoyl-[acp] => Dodecanoyl-[acyl-carrier protein]. Dodecanoyl-[acyl-carrier protein] + NAD+ <=> trans-Dodec-2-enoyl-[acp] + NADH + H+ (R04724, EC 1.3.1.9). Catalysed by enoyl-[acyl-carrier protein] reductase I: NMBG2136_1763. Alternatively: Dodecanoyl-[acyl-carrier protein] + NADP+ <=> trans-Dodec-2-enoyl-[acp] + NADPH + H+ (R04725, EC 1.3.1.10). Catalysed by enoyl-[acyl-carrier protein] reductase I: NMBG2136_1763.
21. Dodecanoyl-[acyl-carrier protein] + Malonyl-[acyl-carrier protein] => 3-Oxotetradecanoyl-[acp]. Dodecanoyl-[acyl-carrier protein] + Malonyl-[acyl-carrier protein] <=> 3-Oxotetradecanoyl-[acp] + CO2 + Acyl-carrier protein (R04726, EC 2.3.1.179). Catalysed by 3-oxoacyl-[acyl-carrier-protein] synthase II: fabF.
22. 3-Oxotetradecanoyl-[acp] => (3R)-3-Hydroxytetradecanoyl-[acyl-carrier protein]. (3R)-3-Hydroxytetradecanoyl-[acyl-carrier protein] + NADP+ <=> 3-Oxotetradecanoyl-[acp] + NADPH + H+ (R04566, EC 1.1.1.100). Catalysed by 3-oxoacyl-[acyl-carrier protein] reductase: fabG.
23. (3R)-3-Hydroxytetradecanoyl-[acyl-carrier protein] => trans-Tetradec-2-enoyl-[acp]. (3R)-3-Hydroxytetradecanoyl-[acyl-carrier protein] <=> trans-Tetradec-2-enoyl-[acp] + H2O (R04568, EC 4.2.1.59). Catalysed by 3-hydroxyacyl-[acyl-carrier-protein] dehydratase: fabZ.
24. trans-Tetradec-2-enoyl-[acp] => Tetradecanoyl-[acp]. Tetradecanoyl-[acp] + NAD+ <=> trans-Tetradec-2-enoyl-[acp] + NADH + H+ (R04966, EC 1.3.1.9). Catalysed by enoyl-[acyl-carrier protein] reductase I: NMBG2136_1763. Alternatively: Tetradecanoyl-[acp] + NADP+ <=> trans-Tetradec-2-enoyl-[acp] + NADPH + H+ (R04967, EC 1.3.1.10). Catalysed by enoyl-[acyl-carrier protein] reductase I: NMBG2136_1763.
25. Tetradecanoyl-[acp] + Malonyl-[acyl-carrier protein] => 3-Oxohexadecanoyl-[acp]. Tetradecanoyl-[acp] + Malonyl-[acyl-carrier protein] <=> 3-Oxohexadecanoyl-[acp] + CO2 + Acyl-carrier protein (R04968, EC 2.3.1.179). Catalysed by 3-oxoacyl-[acyl-carrier-protein] synthase II: fabF.
26. 3-Oxohexadecanoyl-[acp] => (3R)-3-Hydroxypalmitoyl-[acyl-carrier protein]. (3R)-3-Hydroxypalmitoyl-[acyl-carrier protein] + NADP+ <=> 3-Oxohexadecanoyl-[acp] + NADPH + H+ (R04543, EC 1.1.1.100). Catalysed by 3-oxoacyl-[acyl-carrier protein] reductase: fabG.
27. (3R)-3-Hydroxypalmitoyl-[acyl-carrier protein] => trans-Hexadec-2-enoyl-[acp]. (3R)-3-Hydroxypalmitoyl-[acyl-carrier protein] <=> trans-Hexadec-2-enoyl-[acp] + H2O (R04544, EC 4.2.1.59). Catalysed by 3-hydroxyacyl-[acyl-carrier-protein] dehydratase: fabZ.
28. trans-Hexadec-2-enoyl-[acp] => Hexadecanoyl-[acp]. Hexadecanoyl-[acp] + NAD+ <=> trans-Hexadec-2-enoyl-[acp] + NADH + H+ (R04969, EC 1.3.1.9). Catalysed by enoyl-[acyl-carrier protein] reductase I: NMBG2136_1763. Alternatively: Hexadecanoyl-[acp] + NADP+ <=> trans-Hexadec-2-enoyl-[acp] + NADPH + H+ (R04970, EC 1.3.1.10). Catalysed by enoyl-[acyl-carrier protein] reductase I: NMBG2136_1763.

Fatty acid biosynthesis, initiation (module M00082, complete in this genome)
1. Acetyl-CoA => Malonyl-CoA. ATP + Acetyl-CoA + HCO3- <=> ADP + Orthophosphate + Malonyl-CoA (R00742, EC 6.4.1.2). Catalysed by acetyl-CoA carboxylase, biotin carboxylase subunit: accC (NMBG2136_0358); acetyl-CoA carboxylase carboxyl transferase subunit alpha: accA (NMBG2136_1064); acetyl-CoA carboxylase carboxyl transferase subunit beta: accD (NMBG2136_0626); acetyl-CoA carboxylase biotin carboxyl carrier protein: accB (NMBG2136_0359).
2. Malonyl-CoA => Malonyl-[acyl-carrier protein]. Malonyl-CoA + Acyl-carrier protein <=> CoA + Malonyl-[acyl-carrier protein] (R01626, EC 2.3.1.39). Catalysed by [acyl-carrier-protein] S-malonyltransferase: fabD (NMBG2136_0301).
3. From the substrate of step 1: Acetyl-CoA => Acetyl-[acyl-carrier protein]. Reaction R01624.
4. Acetyl-[acyl-carrier protein] + Malonyl-[acyl-carrier protein] => Acetoacetyl-[acp]. Reaction R04355 (fabF), as in step 1 of module M00083.
- Alternative to steps 3-4: Acetyl-CoA + Malonyl-[acyl-carrier protein] => Acetoacetyl-[acp]. Acetyl-CoA + Malonyl-[acyl-carrier protein] <=> Acetoacetyl-[acp] + CoA + CO2 (R10707, EC 2.3.1.180). Catalysed by 3-oxoacyl-[acyl-carrier-protein] synthase III: fabH (NMBG2136_0304).

Further reactions
- Hexadecanoyl-[acp] => 3-Oxostearoyl-[acp]. Hexadecanoyl-[acp] + Malonyl-[acyl-carrier protein] <=> 3-Oxostearoyl-[acp] + Acyl-carrier protein + CO2 (R07762, EC 2.3.1.179). Catalysed by 3-oxoacyl-[acyl-carrier-protein] synthase II: fabF.
- 3-Oxostearoyl-[acp] => (3R)-3-Hydroxyoctadecanoyl-[acyl-carrier protein]. 3-Oxostearoyl-[acp] + NADPH + H+ <=> (3R)-3-Hydroxyoctadecanoyl-[acyl-carrier protein] + NADP+ (R07763, EC 1.1.1.100). Catalysed by 3-oxoacyl-[acyl-carrier protein] reductase: fabG.
- (3R)-3-Hydroxyoctadecanoyl-[acyl-carrier protein] => (2E)-Octadecenoyl-[acp]. (3R)-3-Hydroxyoctadecanoyl-[acyl-carrier protein] <=> (2E)-Octadecenoyl-[acp] + H2O (R07764, EC 2.3.1.-, 4.2.1.-). Catalysed by 3-hydroxyacyl-[acyl-carrier-protein] dehydratase: fabZ.
- (2E)-Octadecenoyl-[acp] => Octadecanoyl-[acyl-carrier protein]. (2E)-Octadecenoyl-[acp] + NADH + H+ <=> Octadecanoyl-[acyl-carrier protein] + NAD+ (R07765, EC 1.3.1.9). Catalysed by enoyl-[acyl-carrier protein] reductase I: NMBG2136_1763.

Modules complete in this genome
- Fatty acid biosynthesis, initiation (M00082)
- Fatty acid biosynthesis, elongation (M00083)
